Pterin metabolism|Methanopterin biosynthesis2|tRNA modification Archaea Henri|Folate Biosynthesis|Queuosine-Archaeosine Biosynthesis|Folate Biosynthesis (Phoenix Copy)|Zinc regulated enzymes|Pterin metabolism 3 in an organism or community that the file does not name
Subsystem of AB141P03Balanced (celawson87/reverseEcology), a genome-scale metabolic model of an organism or community that the file does not name. It holds 5 reactions and 1 gene.

- H2O + GTP -> Formamidopyrimidine nucleoside triphosphate in the cytoplasm. GTP 7,8-8,9-dihydrolase (EC 3.5.4.16), encoded by kb|g.236179.CDS.554.
- H2O + Formamidopyrimidine nucleoside triphosphate <-> H+ + 2,5-Diaminopyrimidine nucleoside triphosphate + Formate in the cytoplasm. Formamidopyrimidine nucleoside triphosphate 7,8-8,9-dihydrolase (EC 3.5.4.16), encoded by kb|g.236179.CDS.554.
- 2,5-Diaminopyrimidine nucleoside triphosphate <-> 2,5-Diamino-6-(5'-triphosphoryl-3',4'-trihydroxy-2'-oxopentyl)- amino-4-oxopyrimidine in the cytoplasm. GTP 7,8-8,9-dihydrolase (EC 3.5.4.16, 6.-.-.-), encoded by kb|g.236179.CDS.554.
- H2O + GTP -> H+ + Formate + 7,8-Dihydroneopterin 3'-triphosphate in the cytoplasm. GTP 7,8-8,9-dihydrolase (EC 3.5.4.16), encoded by kb|g.236179.CDS.554.
- H2O + 7,8-Dihydroneopterin 3'-triphosphate -> 2,5-Diamino-6-(5'-triphosphoryl-3',4'-trihydroxy-2'-oxopentyl)- amino-4-oxopyrimidine in the cytoplasm. 2-Amino-4-hydroxy-6-(erythro-1,2,3-trihydroxypropyl) (EC 3.5.4.16), encoded by kb|g.236179.CDS.554.